Cardiolipin Biosynthesis CL(10:0/i-20:0/21:0/22:0) (SMP0256688)

Organism: Mus musculus
Category: Metabolite Pathway / Metabolic

Description
Cardiolipin (CL) is an important component of the inner mitochondrial membrane where it constitutes about 20% of the total lipid composition. It is essential for the optimal function of numerous enzymes that are involved in mitochondrial energy metabolism (Wikipedia). Cardiolipin biosynthesis occurs mainly in the mitochondria, but there also exists an alternative synthesis route for CDP-diacylglycerol that takes place in the endoplasmic reticulum. This second route may supplement this pathway. All membrane-localized enzymes are coloured dark green in the image. First, dihydroxyacetone phosphate (or glycerone phosphate) from glycolysis is used by the cytosolic enzyme glycerol-3-phosphate dehydrogenase [NAD(+)] to synthesize sn-glycerol 3-phosphate. Second, the mitochondrial outer membrane enzyme glycerol-3-phosphate acyltransferase esterifies an acyl-group to the sn-1 position of sn-glycerol 3-phosphate to form 1-acyl-sn-glycerol 3-phosphate (lysophosphatidic acid or LPA). Third, the enzyme 1-acyl-sn-glycerol-3-phosphate acyltransferase converts LPA into phosphatidic acid (PA or 1,2-diacyl-sn-glycerol 3-phosphate) by esterifying an acyl-group to the sn-2 position of the glycerol backbone. PA is then transferred to the inner mitochondrial membrane to continue cardiolipin synthesis. Fourth, magnesium-dependent phosphatidate cytidylyltransferase catalyzes the conversion of PA into CDP-diacylglycerol. Fifth, CDP-diacylglycerol--glycerol-3-phosphate 3-phosphatidyltransferase synthesizes phosphatidylglycerophosphate (PGP). Sixth, phosphatidylglycerophosphatase and protein-tyrosine phosphatase dephosphorylates PGP to form phosphatidylglycerol (PG). Last, cardiolipin synthase catalyzes the synthesis of cardiolipin by transferring a phosphatidyl group from a second CDP-diacylglycerol to PG. It requires a divalent metal cation cofactor.

References
PMID 3027100, PMID 3755721, PMID 3015943, PMID 1721057, PMID 16682971, PMID 16141072